bin_013 (David-Lee86/min-com-choc): oleate biosynthesis IV (anaerobic)
Organism: an organism or community that the file does not name
14 reactions and 4 genes.

reaction | equation | compartment | EC | gene rule | PMID
(3R)-3-Hydroxybutanoyl-[acyl-carrier-protein] hydro-lyase | a (3R)-3-hydroxydodecanoyl-[acp] -> a (2E)-dodec-2-enoyl-[acp] + H2O | cytosol | - | bin_013_contig24_23303_23821_+ | -
RXN-16614 | a (2E)-dodec-2-enoyl-[acp] -> a (3Z)-dodec-3-enoyl-[acp] | cytosol | - | bin_013_contig24_23303_23821_+ | -
RXN-16615 | a (3Z)-dodec-3-enoyl-[acp] + a malonyl-[acp] + H+ -> a (5Z)-3-oxo-tetradec-5-enoyl-[acp] + a soluble [acyl-carrier protein] + CO2 | cytosol | - | bin_013_contig9_103264_104484_+ | -
RXN-16616 | a (5Z)-3-oxo-tetradec-5-enoyl-[acp] + NADPH + H+ -> a (3R,5Z)-3-hydroxy-tetradec-5-enoyl-[acp] + NADP+ | cytosol | - | bin_013_contig52_5674_6459_+ | -
RXN-16619 | a (3R,5Z)-3-hydroxy-tetradec-5-enoyl-[acp] -> a (2E,5Z)-tetradeca-2,5-dienoyl-[acp] + H2O | cytosol | - | bin_013_contig24_23303_23821_+ | -
RXN-16620 | a (2E,5Z)-tetradeca-2,5-dienoyl-[acp] + NADH + H+ -> a (5Z)-tetradec-5-enoyl-[acp] + NAD+ | cytosol | - | bin_013_contig36_181893_182681_+ | -
RXN-16621 | a (5Z)-tetradec-5-enoyl-[acp] + a malonyl-[acp] + H+ -> a (7Z)-3-oxo-hexadec-7-enoyl-[acp] + a soluble [acyl-carrier protein] + CO2 | cytosol | - | bin_013_contig9_103264_104484_+ | -
RXN-16622 | a (7Z)-3-oxo-hexadec-7-enoyl-[acp] + NADPH + H+ -> a (3R,7Z)-3-hydroxy-hexadec-7-enoyl-[acp] + NADP+ | cytosol | - | bin_013_contig52_5674_6459_+ | -
RXN-16623 | a (3R,7Z)-3-hydroxy-hexadec-7-enoyl-[acp] -> a (2E,7Z)-hexadeca-2,7-dienoyl-[acp] + H2O | cytosol | - | bin_013_contig24_23303_23821_+ | -
RXN-16624 | a (2E,7Z)-hexadeca-2,7-dienoyl-[acp] + NADH + H+ -> a (7Z)-hexadec-7-enoyl-[acp] + NAD+ | cytosol | - | bin_013_contig36_181893_182681_+ | -
RXN-16625 | a (7Z)-hexadec-7-enoyl-[acp] + a malonyl-[acp] + H+ -> a (9Z)-3-oxo-octadec-9-enoyl-[acp] + a soluble [acyl-carrier protein] + CO2 | cytosol | - | bin_013_contig9_103264_104484_+ | -
RXN-16626 | a (9Z)-3-oxo-octadec-9-enoyl-[acp] + NADPH + H+ -> a (3R,9Z)-3-hydroxy-octadec-9-enoyl-[acp] + NADP+ | cytosol | - | bin_013_contig52_5674_6459_+ | -
RXN-16627 | a (3R,9Z)-3-hydroxy-octadec-9-enoyl-[acp] -> a (2E,9Z)-octadeca-2,9-dienoyl-[acp] + H2O | cytosol | - | bin_013_contig24_23303_23821_+ | -
RXN-16628 | a (2E,9Z)-octadeca-2,9-dienoyl-[acp] + NADH + H+ -> an oleoyl-[acp] + NAD+ | cytosol | - | bin_013_contig36_181893_182681_+ | -

Genes: bin_013_contig9_103264_104484_+, bin_013_contig52_5674_6459_+, bin_013_contig24_23303_23821_+, bin_013_contig36_181893_182681_+